Path2Models BMID000000141863: Selenocompound metabolism
Organism: Paenibacillus polymyxa (strain E681)
10 reactions and 16 genes.
The model assigns no subsystems; reactions are grouped by the KEGG pathway of their KEGG reaction, so a group may be only a fragment of its pathway. Arrows are two-way because the pipeline did not curate directions.

reaction | equation | compartment | EC | gene rule | PMID
Hydrogen selenide:NADP+ oxidoreductase | 2 H(+) + 3 H2O + 3 NADP(+) + hydrogen selenide <-> 5 H(+) + selenous acid + 3 NADPH | intracellular | 1.8.1.2, 1.8.1.9 | PPE_00183 or PPE_01323 or PPE_01984 or PPE_03884 or PPE_04058 | -
L-selenocysteine selenide-lyase (L-alanine-forming) | H(+) + L-alanine zwitterion + an oxidized electron acceptor + hydrogen selenide <-> AH2 + L-selenocysteine zwitterion | intracellular | 4.4.1.16 | PPE_01542 or MetaCyc_GH6J_4787_MONOMER | -
O-phosphorylhomoserine:selenocysteine Se-(3-amino-3-carboxypropyl)transferase | H(+) + O-phosphonato-L-homoserine(2-) + L-selenocysteine zwitterion <-> H(+) + L-selenocystathionine + phosphate | intracellular | 2.5.1.-, 2.5.1.48 | PPE_01407 | -
O4-succinyl-L-homoserine:L-selenocysteine Se-(3-amino-3-carboxypropyl)transferase | H(+) + L-selenocystathionine + succinate(2-) <-> L-selenocysteine zwitterion + O-succinyl-L-homoserinate(1-) | intracellular | 2.5.1.48 | PPE_01407 | -
Selenocystathionine L-homocysteine-lyase (deaminating) | 2 H(+) + NH4(+) + pyruvate + selenohomocysteine <-> 2 H(+) + L-selenocystathionine + H2O | intracellular | 4.4.1.8 | PPE_01408 or PPE_02107 | -
ATP:selenate adenylyltransferase | 2 H(+) + selenic acid + ATP <-> 2 H(+) + diphosphate(3-) + adenosine 5'-phosphoselenate | intracellular | 2.7.7.4 | PPE_04243 or MetaCyc_GH6J_4225_MONOMER | -
Selenomethionine:tRNAMet ligase (AMP-forming) | diphosphate(3-) + AMP + Sem-tRNA(Met) <-> L-selenomethionine + ATP + tRNA(Met) | intracellular | 6.1.1.10 | PPE_02869 | -
5-methyltetrahydropteroyltri-L-glutamate:L-selenohomocysteine Se-methyltransferase | 5 H(+) + L-selenomethionine + tetrahydropteroyltri-L-glutamate(4-) <-> 5 H(+) + selenohomocysteine + 5-methyltetrahydropteroyltri-L-glutamate(4-) | intracellular | 2.1.1.13, 2.1.1.14 | PPE_02562 or PPE_04575 or MetaCyc_GH6J_4557_MONOMER | -
Se-methyl-L-selenocysteine methaneselenol-lyase (deaminating; pyruvate-forming) | H2O + Se-methyl-L-selenocysteine zwitterion <-> NH4(+) + pyruvate + methylselenol | intracellular | 4.4.1.16 | PPE_01542 | -
methaneselenol:NADP+ oxidoreductase | 2 H2O + 2 NADP(+) + methylselenol <-> 2 H(+) + Methylselenic acid + 2 NADPH | intracellular | 1.8.1.9 | PPE_00183 or PPE_01323 or PPE_01984 or PPE_03884 or PPE_04058 | -